One subsystem of AGORA2 Salmonella enterica subsp enterica serovar Enteritidis str CDC 2010K 1558, a genome-scale metabolic model of Salmonella enterica subsp enterica serovar Enteritidis str CDC 2010K 1558, version 2.01: 189 reactions and 26 genes (part 2 of 2).

reaction | equation | compartment | EC | gene rule | PMID
anteisoheptadecanoyl-Phosphatidylglycerophosphate phosphohydrolase | Water + Phosphatidylglycerophosphate (14-methyl-hexadecanoyl, anteiso-C17) -> Phosphatidylglycerol (14-methyl-hexadecanoyl, anteiso-C17) + hydrogenphosphate | cytosol | 3.1.3.27 | SEEE1558_RS30040 or SEEE1558_RS34990 | -
anteisoheptadecanoyl-CDPdiacylglycerol-serine O-phosphatidyltransferase | CDP-1,2-dianteisoheptadecanoylglycerol (14-methyl-hexadecanoyl, anteiso-C17) + L-serine -> CMP + proton + Phosphatidylserine (14-methyl-hexadecanoyl, anteiso-C17) | cytosol | 2.7.8.8 | SEEE1558_RS31685 | -
anteisoheptadecanoyl-phosphatidylserine decarboxylase | proton + Phosphatidylserine (14-methyl-hexadecanoyl, anteiso-C17) -> Carbon dioxide + Phosphatidylethanolamine (14-methyl-hexadecanoyl, anteiso-C17) | cytosol | 4.1.1.65 | SEEE1558_RS41225 | -
isotetradecanoyl-glycerol-3-phosphate O-acyltransferase | Glycerol 3-phosphate + proton + fa1coa,Iso-C14:0 CoA Isotetradecanoyl-CoA -> 1-isotetradecanoyl-sn-glycerol 3-phosphate (12-methyl-tridecanoyl, iso-C14) + Coenzyme A | cytosol | 2.3.1.15 | SEEE1558_RS40690 or (SEEE1558_RS37650 and SEEE1558_RS45710) | -
isotetradecanoyl-1-acylglycerol-3-phosphate O-acyltransferase | 1-isotetradecanoyl-sn-glycerol 3-phosphate (12-methyl-tridecanoyl, iso-C14) + fa1coa,Iso-C14:0 CoA Isotetradecanoyl-CoA -> Coenzyme A + proton + 1,2-diisotetradecanoyl-sn-glycerol 3-phosphate (12-methyl-tridecanoyl, iso-C14) | cytosol | 2.3.1.51 | SEEE1558_RS45545 | -
isotetradecanoyl-phosphatidate cytidylyltransferase | CTP + proton + 1,2-diisotetradecanoyl-sn-glycerol 3-phosphate (12-methyl-tridecanoyl, iso-C14) -> CDP-1,2-diisotetradecanoylglycerol (12-methyl-tridecanoyl, iso-C14) + Diphosphate | cytosol | 2.7.7.41 | SEEE1558_RS31915 | -
isotetradecanoyl-CDPdiacylglycerolsn-glycerol-3-phosphate 3-phosphatidyltransferase | CDP-1,2-diisotetradecanoylglycerol (12-methyl-tridecanoyl, iso-C14) + Glycerol 3-phosphate -> CMP + proton + Phosphatidylglycerophosphate (12-methyltridecanoyl, iso-C14) | cytosol | 2.7.8.5 | SEEE1558_RS33740 | -
isotetradecanoyl-Phosphatidylglycerophosphate phosphohydrolase | Water + Phosphatidylglycerophosphate (12-methyltridecanoyl, iso-C14) -> Phosphatidylglycerol (12-methyltridecanoyl, iso-C14) + hydrogenphosphate | cytosol | 3.1.3.27 | SEEE1558_RS30040 or SEEE1558_RS34990 | -
isotetradecanoyl-CDPdiacylglycerol-serine O-phosphatidyltransferase | CDP-1,2-diisotetradecanoylglycerol (12-methyl-tridecanoyl, iso-C14) + L-serine -> CMP + proton + Phosphatidylserine (12-methyl-tridecanoyl, iso-C14) | cytosol | 2.7.8.8 | SEEE1558_RS31685 | -
isotetradecanoyl-phosphatidylserine decarboxylase | proton + Phosphatidylserine (12-methyl-tridecanoyl, iso-C14) -> Carbon dioxide + Phosphatidylethanolamine (12-methyl-tridecanoyl, iso-C14) | cytosol | 4.1.1.65 | SEEE1558_RS41225 | -
isopentadecanoyl-glycerol-3-phosphate O-acyltransferase | Glycerol 3-phosphate + proton + fa3coa,Iso-C15:0 CoA Isopentadecanoyl-CoA -> 1-isopentadecanoyl-sn-glycerol 3-phosphate (13-methyl-tetradecanoyl, iso-C15) + Coenzyme A | cytosol | 2.3.1.15 | SEEE1558_RS40690 or (SEEE1558_RS45710 and SEEE1558_RS37650) | -
isopentadecanoyl-1-acylglycerol-3-phosphate O-acyltransferase | 1-isopentadecanoyl-sn-glycerol 3-phosphate (13-methyl-tetradecanoyl, iso-C15) + fa3coa,Iso-C15:0 CoA Isopentadecanoyl-CoA -> Coenzyme A + proton + 1,2-diisopentadecanoyl-sn-glycerol 3-phosphate (13-methyl-tetradecanoyl, iso-C15) | cytosol | 2.3.1.51 | SEEE1558_RS45545 | -
isopentadecanoyl-phosphatidate cytidylyltransferase | CTP + proton + 1,2-diisopentadecanoyl-sn-glycerol 3-phosphate (13-methyl-tetradecanoyl, iso-C15) -> CDP-1,2-diisopentadecanoylglycerol (13-methyl-tetradecanoyl, iso-C15) + Diphosphate | cytosol | 2.7.7.41 | SEEE1558_RS31915 | -
isopentadecanoyl-CDPdiacylglycerolsn-glycerol-3-phosphate 3-phosphatidyltransferase | CDP-1,2-diisopentadecanoylglycerol (13-methyl-tetradecanoyl, iso-C15) + Glycerol 3-phosphate -> CMP + proton + Phosphatidylglycerophosphate (13-methyltetradecanoyl, iso-C15) | cytosol | 2.7.8.5 | SEEE1558_RS33740 | -
isopentadecanoyl-Phosphatidylglycerophosphate phosphohydrolase | Water + Phosphatidylglycerophosphate (13-methyltetradecanoyl, iso-C15) -> Phosphatidylglycerol (13-methyltetradecanoyl, iso-C15) + hydrogenphosphate | cytosol | 3.1.3.27 | SEEE1558_RS30040 or SEEE1558_RS34990 | -
isopentadecanoyl-CDPdiacylglycerol-serine O-phosphatidyltransferase | CDP-1,2-diisopentadecanoylglycerol (13-methyl-tetradecanoyl, iso-C15) + L-serine -> CMP + proton + Phosphatidylserine (13-methyl-tetradecanoyl, iso-C15) | cytosol | 2.7.8.8 | SEEE1558_RS31685 | -
isopentadecanoyl-phosphatidylserine decarboxylase | proton + Phosphatidylserine (13-methyl-tetradecanoyl, iso-C15) -> Carbon dioxide + Phosphatidylethanolamine (13-methyl-tetradecanoyl, iso-C15) | cytosol | 4.1.1.65 | SEEE1558_RS41225 | -
isohexadecanoyl-glycerol-3-phosphate O-acyltransferase | Glycerol 3-phosphate + proton + fa6coa,Iso-C16:0 CoA Isohexadecanoyl-CoA -> 1-isohexadecanoyl-sn-glycerol 3-phosphate (14-methyl-pentadecanoyl, iso-C16) + Coenzyme A | cytosol | 2.3.1.15 | SEEE1558_RS40690 or (SEEE1558_RS45710 and SEEE1558_RS37650) | -
isohexadecanoyl-1-acylglycerol-3-phosphate O-acyltransferase | 1-isohexadecanoyl-sn-glycerol 3-phosphate (14-methyl-pentadecanoyl, iso-C16) + fa6coa,Iso-C16:0 CoA Isohexadecanoyl-CoA -> Coenzyme A + proton + 1,2-diisohexadecanoyl-sn-glycerol 3-phosphate (14-methyl-pentadecanoyl, iso-C16) | cytosol | 2.3.1.51 | SEEE1558_RS45545 | -
isohexadecanoyl-phosphatidate cytidylyltransferase | CTP + proton + 1,2-diisohexadecanoyl-sn-glycerol 3-phosphate (14-methyl-pentadecanoyl, iso-C16) -> CDP-1,2-diisohexadecanoylglycerol (14-methyl-pentadecanoyl, iso-C16) + Diphosphate | cytosol | 2.7.7.41 | SEEE1558_RS31915 | -
isohexadecanoyl-CDPdiacylglycerolsn-glycerol-3-phosphate 3-phosphatidyltransferase | CDP-1,2-diisohexadecanoylglycerol (14-methyl-pentadecanoyl, iso-C16) + Glycerol 3-phosphate -> CMP + proton + Phosphatidylglycerophosphate (14-methylpentadecanoyl, iso-C16) | cytosol | 2.7.8.5 | SEEE1558_RS33740 | -
isohexadecanoyl-Phosphatidylglycerophosphate phosphohydrolase | Water + Phosphatidylglycerophosphate (14-methylpentadecanoyl, iso-C16) -> Phosphatidylglycerol (14-methylpentadecanoyl, iso-C16) + hydrogenphosphate | cytosol | 3.1.3.27 | SEEE1558_RS30040 or SEEE1558_RS34990 | -
isohexadecanoyl-CDPdiacylglycerol-serine O-phosphatidyltransferase | CDP-1,2-diisohexadecanoylglycerol (14-methyl-pentadecanoyl, iso-C16) + L-serine -> CMP + proton + Phosphatidylserine (14-methyl-pentadecanoyl, iso-C16) | cytosol | 2.7.8.8 | SEEE1558_RS31685 | -
isohexadecanoyl-phosphatidylserine decarboxylase | proton + Phosphatidylserine (14-methyl-pentadecanoyl, iso-C16) -> Carbon dioxide + Phosphatidylethanolamine (14-methyl-pentadecanoyl, iso-C16) | cytosol | 4.1.1.65 | SEEE1558_RS41225 | -
isoheptadecanoyl-glycerol-3-phosphate O-acyltransferase | Glycerol 3-phosphate + fa11coa, Iso-C17:0 CoA Isoheptadecanoyl-CoA -> 1-isoheptadecanoyl-sn-glycerol 3-phosphate (15-methyl-hexadecanoyl, iso-C17) + Coenzyme A | cytosol | 2.3.1.15 | SEEE1558_RS40690 or (SEEE1558_RS45710 and SEEE1558_RS37650) | -
isoheptadecanoyl-1-acylglycerol-3-phosphate O-acyltransferase | 1-isoheptadecanoyl-sn-glycerol 3-phosphate (15-methyl-hexadecanoyl, iso-C17) + fa11coa, Iso-C17:0 CoA Isoheptadecanoyl-CoA -> Coenzyme A + 1,2-diisoheptadecanoyl-sn-glycerol 3-phosphate (15-methyl-hexadecanoyl, iso-C17) | cytosol | 2.3.1.51 | SEEE1558_RS45545 | -
isoheptadecanoyl-phosphatidate cytidylyltransferase | CTP + proton + 1,2-diisoheptadecanoyl-sn-glycerol 3-phosphate (15-methyl-hexadecanoyl, iso-C17) -> CDP-1,2-diisoheptadecanoylglycerol (15-methyl-hexadecanoyl, iso-C17) + Diphosphate | cytosol | 2.7.7.41 | SEEE1558_RS31915 | -
isoheptadecanoyl-CDPdiacylglycerolsn-glycerol-3-phosphate 3-phosphatidyltransferase | CDP-1,2-diisoheptadecanoylglycerol (15-methyl-hexadecanoyl, iso-C17) + Glycerol 3-phosphate -> CMP + proton + Phosphatidylglycerophosphate (15-methyl-hexadecanoyl, iso-C17) | cytosol | 2.7.8.5 | SEEE1558_RS33740 | -
isoheptadecanoyl-Phosphatidylglycerophosphate phosphohydrolase | Water + Phosphatidylglycerophosphate (15-methyl-hexadecanoyl, iso-C17) -> Phosphatidylglycerol (15-methyl-hexadecanoyl, iso-C17) + hydrogenphosphate | cytosol | 3.1.3.27 | SEEE1558_RS30040 or SEEE1558_RS34990 | -
isoheptadecanoyl-CDPdiacylglycerol-serine O-phosphatidyltransferase | CDP-1,2-diisoheptadecanoylglycerol (15-methyl-hexadecanoyl, iso-C17) + L-serine -> CMP + proton + Phosphatidylserine (15-methyl-hexadecanoyl, iso-C17) | cytosol | 2.7.8.8 | SEEE1558_RS31685 | -
isoheptadecanoyl-phosphatidylserine decarboxylase | proton + Phosphatidylserine (15-methyl-hexadecanoyl, iso-C17) -> Carbon dioxide + Phosphatidylethanolamine (15-methyl-hexadecanoyl, iso-C17) | cytosol | 4.1.1.65 | SEEE1558_RS41225 | -
Glycerol-3-Phosphate Dehydrogenase (NAD) | Glycerol 3-phosphate + Nicotinamide adenine dinucleotide <-> Dihydroxyacetone phosphate + proton + Nicotinamide adenine dinucleotide - reduced | cytosol | 1.1.1.94 | SEEE1558_RS40460 | -
glycerol-3-phosphate dehydrogenase (NADP) | Glycerol 3-phosphate + Nicotinamide adenine dinucleotide phosphate -> Dihydroxyacetone phosphate + proton + Nicotinamide adenine dinucleotide phosphate - reduced | cytosol | 1.1.1.94 | SEEE1558_RS40460 | -
glycerol-3-phosphate dehydrogenase (ubiquinone-8) | Glycerol 3-phosphate + Ubiquinone-8 -> Dihydroxyacetone phosphate + Ubiquinol-8 | cytosol | 1.1.99.5 | SEEE1558_RS27740 or (SEEE1558_RS38640 and SEEE1558_RS38635) | -
glycerol-3-phosphate dehydrogenase (menaquinone-8) | Glycerol 3-phosphate + Menaquinone 8 -> Dihydroxyacetone phosphate + Menaquinol 8 | cytosol | 1.1.99.5 | SEEE1558_RS27740 or (SEEE1558_RS38635 and SEEE1558_RS38640) | -
glycerol-3-phosphate dehydrogenase (demethylmenaquinone-8) | 2-Demethylmenaquinone 8 + Glycerol 3-phosphate -> 2-Demethylmenaquinol 8 + Dihydroxyacetone phosphate | cytosol | 1.1.99.5 | SEEE1558_RS27740 or (SEEE1558_RS38640 and SEEE1558_RS38635) | -
glycerol 3 phosphate dehydrogenase FAD irreversible | Flavin adenine dinucleotide oxidized + Glycerol 3-phosphate -> Dihydroxyacetone phosphate + Flavin adenine dinucleotide reduced | cytosol | - | SEEE1558_RS38640 or SEEE1558_RS27740 or SEEE1558_RS38635 | -
Phosphatidylserine syntase (n-C14:0) | CDP-1,2-ditetradecanoylglycerol + L-serine -> CMP + proton + phosphatidylserine (ditetradecanoyl, n-C14:0) | cytosol | 2.7.8.8 | SEEE1558_RS31685 | -
Phosphatidylserine decarboxylase (n-C14:0) | proton + phosphatidylserine (ditetradecanoyl, n-C14:0) -> Carbon dioxide + phosphatidylethanolamine (ditetradecanoyl, n-C14:0) | cytosol | 4.1.1.65 | SEEE1558_RS41225 | -
6-carboxyhexanoate-CoA ligase | ATP + Coenzyme A + Pimelate -> AMP + Pimeloyl-CoA + Diphosphate | cytosol | 6.2.1.14 | - | -
diacylglycerol kinase (n-C12:0) | 1,2-Diacyl-sn-glycerol (didodecanoyl, n-C12:0) + ATP -> ADP + proton + 1,2-didodecanoyl-sn-glycerol 3-phosphate | cytosol | 2.7.1.107 | SEEE1558_RS40695 | -
diacylglycerol kinase (n-C14:0) | 1,2-Diacyl-sn-glycerol (ditetradecanoyl, n-C14:0) + ATP -> ADP + proton + 1,2-ditetradecanoyl-sn-glycerol 3-phosphate | cytosol | 2.7.1.107 | SEEE1558_RS40695 | -
diacylglycerol kinase (n-C14:1) | 1,2-Diacyl-sn-glycerol (ditetradec-7-enoyl, n-C14:1) + ATP -> ADP + proton + 1,2-ditetradec-7-enoyl-sn-glycerol 3-phosphate | cytosol | 2.7.1.107 | SEEE1558_RS40695 | -
diacylglycerol kinase (n-C16:0) | 1,2-Diacyl-sn-glycerol (dihexadecanoyl, n-C16:0) + ATP -> ADP + proton + 1,2-dihexadecanoyl-sn-glycerol 3-phosphate | cytosol | 2.7.1.107 | SEEE1558_RS40695 | -
diacylglycerol kinase (n-C16:1) | 1,2-Diacyl-sn-glycerol (dihexadec-9-enoyl, n-C16:1) + ATP -> ADP + proton + 1,2-dihexadec-9-enoyl-sn-glycerol 3-phosphate | cytosol | 2.7.1.107 | SEEE1558_RS40695 | -
diacylglycerol kinase (n-C18:0) | 1,2-Diacyl-sn-glycerol (dioctadecanoyl, n-C18:0) + ATP -> ADP + proton + 1,2-dioctadecanoyl-sn-glycerol 3-phosphate | cytosol | 2.7.1.107 | SEEE1558_RS40695 | -
diacylglycerol kinase (n-C18:1) | 1,2-Diacyl-sn-glycerol (dioctadec-11-enoyl, n-C18:1) + ATP -> ADP + proton + 1,2-dioctadec-11-enoyl-sn-glycerol 3-phosphate | cytosol | 2.7.1.107 | SEEE1558_RS40695 | -
Glycerophosphodiester Phosphodiesterase (Glycerophosphocholine) | sn-Glycero-3-phosphocholine + Water -> Choline + Glycerol 3-phosphate + proton | cytosol | 3.1.4.2, 3.1.4.46 | SEEE1558_RS27610 or SEEE1558_RS38625 | -
anteisoheptadecanoyl-Diacylglycerol kinase | 1,2-Dianteisoheptadecanoyl-sn-glycerol + ATP -> ADP + proton + 1,2-dianteisoheptadecanoyl-sn-glycerol 3-phosphate (14-methyl-hexadecanoyl, anteiso-C17) | cytosol | 2.7.1.107 | SEEE1558_RS40695 | -
anteisopentadecanoyl-Diacylglycerol kinase | 1,2-Dianteisopentadecanoyl-sn-glycerol + ATP -> ADP + proton + 1,2-dianteisopentadecanoyl-sn-glycerol 3-phosphate (12-methyl-tetradecanoyl, anteiso-C15) | cytosol | 2.7.1.107 | SEEE1558_RS40695 | -
isoheptadecanoyl-Diacylglycerol kinase | 1,2-Diisoheptadecanoyl-sn-glycerol + ATP -> ADP + proton + 1,2-diisoheptadecanoyl-sn-glycerol 3-phosphate (15-methyl-hexadecanoyl, iso-C17) | cytosol | 2.7.1.107 | SEEE1558_RS40695 | -
isohexadecanoyl-Diacylglycerol kinase | 1,2-Diisohexadecanoyl-sn-glycerol + ATP -> ADP + proton + 1,2-diisohexadecanoyl-sn-glycerol 3-phosphate (14-methyl-pentadecanoyl, iso-C16) | cytosol | 2.7.1.107 | SEEE1558_RS40695 | -
isopentadecanoyl-Diacylglycerol kinase | 1,2-Diisopentadecanoyl-sn-glycerol + ATP -> ADP + proton + 1,2-diisopentadecanoyl-sn-glycerol 3-phosphate (13-methyl-tetradecanoyl, iso-C15) | cytosol | 2.7.1.107 | SEEE1558_RS40695 | -
isotetradecanoyl-Diacylglycerol kinase | 1,2-Diisotetradecanoyl-sn-glycerol + ATP -> ADP + proton + 1,2-diisotetradecanoyl-sn-glycerol 3-phosphate (12-methyl-tridecanoyl, iso-C14) | cytosol | 2.7.1.107 | SEEE1558_RS40695 | -
Lysophospholipase L1 (2-acylglycerophosphoethanolamine, n-C12:0) | 1-Acyl-sn-glycero-3-phosphoethanolamine (n-C12:0) + Water -> laurate + sn-Glycero-3-phosphoethanolamine + proton | cytosol | 3.1.1.5 | SEEE1558_RS41995 | -
Glycerophosphodiester phosphodiesterase (Glycerophosphoethanolamine) | sn-Glycero-3-phosphoethanolamine + Water -> Ethanolamine + Glycerol 3-phosphate + proton | cytosol | 3.1.4.46 | SEEE1558_RS27610 or SEEE1558_RS38625 | -
Lysophospholipase L1 (2-acylglycerophosphoethanolamine, n-C14:0) | 1-Acyl-sn-glycero-3-phosphoethanolamine (n-C14:0) + Water -> sn-Glycero-3-phosphoethanolamine + proton + tetradecanoate (n-C14:0) | cytosol | 3.1.1.5 | SEEE1558_RS41995 | -
Lysophospholipase L1 (2-acylglycerophosphoethanolamine, n-C14:1) | 1-Acyl-sn-glycero-3-phosphoethanolamine (n-C14:1) + Water -> sn-Glycero-3-phosphoethanolamine + proton + tetradecenoate (n-C14:1) | cytosol | 3.1.1.5 | SEEE1558_RS41995 | -
Lysophospholipase L1 (2-acylglycerophosphoethanolamine, n-C16:0) | 1-Acyl-sn-glycero-3-phosphoethanolamine (n-C16:0) + Water -> sn-Glycero-3-phosphoethanolamine + proton + Hexadecanoate (n-C16:0) | cytosol | 3.1.1.5 | SEEE1558_RS41995 | -
Lysophospholipase L1 (2-acylglycerophosphoethanolamine, n-C16:1) | 1-Acyl-sn-glycero-3-phosphoethanolamine (n-C16:1) + Water -> sn-Glycero-3-phosphoethanolamine + proton + Hexadecenoate (n-C16:1) | cytosol | 3.1.1.5 | SEEE1558_RS41995 | -
Lysophospholipase L1 (2-acylglycerophosphoethanolamine, n-C18:0) | 1-Acyl-sn-glycero-3-phosphoethanolamine (n-C18:0) + Water -> sn-Glycero-3-phosphoethanolamine + proton + octadecanoate (n-C18:0) | cytosol | 3.1.1.5 | SEEE1558_RS41995 | -
Lysophospholipase L1 (2-acylglycerophosphoethanolamine, n-C18:1) | 1-Acyl-sn-glycero-3-phosphoethanolamine (n-C18:1) + Water -> sn-Glycero-3-phosphoethanolamine + proton + octadecenoate (n-C18:1) | cytosol | 3.1.1.5 | SEEE1558_RS41995 | -
Lysophospholipase L1 (2-acylglycerophosphoglycerol, n-C12:0) | 1-Acyl-sn-glycero-3-phosphoglycerol (n-C12:0) + Water -> laurate + Glycerophosphoglycerol + proton | cytosol | 3.1.1.5 | SEEE1558_RS41995 | -
Glycerophosphodiester phosphodiesterase (Glycerophosphoglycerol) | Glycerophosphoglycerol + Water -> Glycerol 3-phosphate + Glycerol + proton | cytosol | 3.1.4.46 | SEEE1558_RS27610 or SEEE1558_RS38625 | -
Lysophospholipase L1 (2-acylglycerophosphoglycerol, n-C14:0) | 1-Acyl-sn-glycero-3-phosphoglycerol (n-C14:0) + Water -> Glycerophosphoglycerol + proton + tetradecanoate (n-C14:0) | cytosol | 3.1.1.5 | SEEE1558_RS41995 | -
Lysophospholipase L1 (2-acylglycerophosphoglycerol, n-C14:1) | 1-Acyl-sn-glycero-3-phosphoglycerol (n-C14:1) + Water -> Glycerophosphoglycerol + proton + tetradecenoate (n-C14:1) | cytosol | 3.1.1.5 | SEEE1558_RS41995 | -
Lysophospholipase L1 (2-acylglycerophosphoglycerol, n-C16:0) | 1-Acyl-sn-glycero-3-phosphoglycerol (n-C16:0) + Water -> Glycerophosphoglycerol + proton + Hexadecanoate (n-C16:0) | cytosol | 3.1.1.5 | SEEE1558_RS41995 | -
Lysophospholipase L1 (2-acylglycerophosphoglycerol, n-C16:1) | 1-Acyl-sn-glycero-3-phosphoglycerol (n-C16:1) + Water -> Glycerophosphoglycerol + proton + Hexadecenoate (n-C16:1) | cytosol | 3.1.1.5 | SEEE1558_RS41995 | -
Lysophospholipase L1 (2-acylglycerophosphoglycerol, n-C18:0) | 1-Acyl-sn-glycero-3-phosphoglycerol (n-C18:0) + Water -> Glycerophosphoglycerol + proton + octadecanoate (n-C18:0) | cytosol | 3.1.1.5 | SEEE1558_RS41995 | -
Lysophospholipase L1 (2-acylglycerophosphoglycerol, n-C18:1) | 1-Acyl-sn-glycero-3-phosphoglycerol (n-C18:1) + Water -> Glycerophosphoglycerol + proton + octadecenoate (n-C18:1) | cytosol | 3.1.1.5 | SEEE1558_RS41995 | -
Lysophospholipase L2 (2-acylglycerophosphotidate, n-C12:0) | 2-dodecanoyl-sn-glycerol 3-phosphate + Water -> laurate + Glycerol 3-phosphate + 2 proton | cytosol | 3.1.1.5 | SEEE1558_RS41995 | -
Lysophospholipase L2 (2-acylglycerophosphotidate, n-C14:0) | 2-tetradecanoyl-sn-glycerol 3-phosphate + Water -> Glycerol 3-phosphate + 2 proton + tetradecanoate (n-C14:0) | cytosol | 3.1.1.5 | SEEE1558_RS41995 | -
Lysophospholipase L2 (2-acylglycerophosphotidate, n-C14:1) | 2-tetradec-7-enoyl-sn-glycerol 3-phosphate + Water -> Glycerol 3-phosphate + 2 proton + tetradecenoate (n-C14:1) | cytosol | 3.1.1.5 | SEEE1558_RS41995 | -
Lysophospholipase L2 (2-acylglycerophosphotidate, n-C16:0) | 2-hexadecanoyl-sn-glycerol 3-phosphate + Water -> Glycerol 3-phosphate + 2 proton + Hexadecanoate (n-C16:0) | cytosol | 3.1.1.5 | SEEE1558_RS41995 | -
Lysophospholipase L2 (2-acylglycerophosphotidate, n-C16:1) | 2-hexadec-9-enoyl-sn-glycerol 3-phosphate + Water -> Glycerol 3-phosphate + 2 proton + Hexadecenoate (n-C16:1) | cytosol | 3.1.1.5 | SEEE1558_RS41995 | -
Lysophospholipase L2 (2-acylglycerophosphotidate, n-C18:0) | 2-octadecanoyl-sn-glycerol 3-phosphate + Water -> Glycerol 3-phosphate + 2 proton + octadecanoate (n-C18:0) | cytosol | 3.1.1.5 | SEEE1558_RS41995 | -
Lysophospholipase L2 (2-acylglycerophosphotidate, n-C18:1) | 2-octadec-11-enoyl-sn-glycerol 3-phosphate + Water -> Glycerol 3-phosphate + 2 proton + octadecenoate (n-C18:1) | cytosol | 3.1.1.5 | SEEE1558_RS41995 | -
Lysophospholipase L2 (2-acylglycerophosphoethanolamine, n-C12:0) | 2-Acyl-sn-glycero-3-phosphoethanolamine (n-C12:0) + Water -> laurate + sn-Glycero-3-phosphoethanolamine + proton | cytosol | 3.1.1.5 | SEEE1558_RS41995 | -
Lysophospholipase L2 (2-acylglycerophosphoethanolamine, n-C14:0) | 2-Acyl-sn-glycero-3-phosphoethanolamine (n-C14:0) + Water -> sn-Glycero-3-phosphoethanolamine + proton + tetradecanoate (n-C14:0) | cytosol | 3.1.1.5 | SEEE1558_RS41995 | -
Lysophospholipase L2 (2-acylglycerophosphoethanolamine, n-C14:1) | 2-Acyl-sn-glycero-3-phosphoethanolamine (n-C14:1) + Water -> sn-Glycero-3-phosphoethanolamine + proton + tetradecenoate (n-C14:1) | cytosol | 3.1.1.5 | SEEE1558_RS41995 | -
Lysophospholipase L2 (2-acylglycerophosphoethanolamine, n-C16:0) | 2-Acyl-sn-glycero-3-phosphoethanolamine (n-C16:0) + Water -> sn-Glycero-3-phosphoethanolamine + proton + Hexadecanoate (n-C16:0) | cytosol | 3.1.1.5 | SEEE1558_RS41995 | -
Lysophospholipase L2 (2-acylglycerophosphoethanolamine, n-C16:1) | 2-Acyl-sn-glycero-3-phosphoethanolamine (n-C16:1) + Water -> sn-Glycero-3-phosphoethanolamine + proton + Hexadecenoate (n-C16:1) | cytosol | 3.1.1.5 | SEEE1558_RS41995 | -
Lysophospholipase L2 (2-acylglycerophosphoethanolamine, n-C18:0) | 2-Acyl-sn-glycero-3-phosphoethanolamine (n-C18:0) + Water -> sn-Glycero-3-phosphoethanolamine + proton + octadecanoate (n-C18:0) | cytosol | 3.1.1.5 | SEEE1558_RS41995 | -
Lysophospholipase L2 (2-acylglycerophosphoethanolamine, n-C18:1) | 2-Acyl-sn-glycero-3-phosphoethanolamine (n-C18:1) + Water -> sn-Glycero-3-phosphoethanolamine + proton + octadecenoate (n-C18:1) | cytosol | 3.1.1.5 | SEEE1558_RS41995 | -
Lysophospholipase L2 (2-acylglycerophosphoglycerol, n-C12:0) | 2-Acyl-sn-glycero-3-phosphoglycerol (n-C12:0) + Water -> laurate + Glycerophosphoglycerol + proton | cytosol | 3.1.1.5 | SEEE1558_RS41995 | -
Lysophospholipase L2 (2-acylglycerophosphoglycerol, n-C14:0) | 2-Acyl-sn-glycero-3-phosphoglycerol (n-C14:0) + Water -> Glycerophosphoglycerol + proton + tetradecanoate (n-C14:0) | cytosol | 3.1.1.5 | SEEE1558_RS41995 | -
Lysophospholipase L2 (2-acylglycerophosphoglycerol, n-C14:1) | 2-Acyl-sn-glycero-3-phosphoglycerol (n-C14:1) + Water -> Glycerophosphoglycerol + proton + tetradecenoate (n-C14:1) | cytosol | 3.1.1.5 | SEEE1558_RS41995 | -
Lysophospholipase L2 (2-acylglycerophosphoglycerol, n-C16:0) | 2-Acyl-sn-glycero-3-phosphoglycerol (n-C16:0) + Water -> Glycerophosphoglycerol + proton + Hexadecanoate (n-C16:0) | cytosol | 3.1.1.5 | SEEE1558_RS41995 | -
Lysophospholipase L2 (2-acylglycerophosphoglycerol, n-C16:1) | 2-Acyl-sn-glycero-3-phosphoglycerol (n-C16:1) + Water -> Glycerophosphoglycerol + proton + Hexadecenoate (n-C16:1) | cytosol | 3.1.1.5 | SEEE1558_RS41995 | -
Lysophospholipase L2 (2-acylglycerophosphoglycerol, n-C18:0) | 2-Acyl-sn-glycero-3-phosphoglycerol (n-C18:0) + Water -> Glycerophosphoglycerol + proton + octadecanoate (n-C18:0) | cytosol | 3.1.1.5 | SEEE1558_RS41995 | -
Lysophospholipase L2 (2-acylglycerophosphoglycerol, n-C18:1) | 2-Acyl-sn-glycero-3-phosphoglycerol (n-C18:1) + Water -> Glycerophosphoglycerol + proton + octadecenoate (n-C18:1) | cytosol | 3.1.1.5 | SEEE1558_RS41995 | -

Subsystem: Glycerophospholipid metabolism